Gut microbiome atlas model msp_0910: Phenylalanine, tyrosine and tryptophan biosynthesis
Organism: Bifidobacterium catenulatum (metagenomic species pangenome msp_0910)
17 reactions.
The model file names no subsystems; reactions are grouped by the subsystem or pathway that their identifiers have in BiGG, VMH, KEGG or MetaCyc, so a group may be only a fragment of its pathway.

- L-Serine + indol → H2O + L-Tryptophan in the cytosol. L-Serine hydro-lyase (adding indoleglycerol-phosphate) (EC 4.2.1.20), no gene assigned.
- H+ + Pretyrosine → H2O + CO2 + L-Phenylalanine in the cytosol. L-Arogenate hydro-lyase (decarboxylating) (EC 4.2.1.51, 4.2.1.91), no gene assigned.
- H2O + Phosphoenolpyruvate + D-Erythrose4-phosphate → Phosphate + H+ + DAHP in the cytosol. Phosphoenolpyruvate:D-erythrose-4-phosphate (EC 2.5.1.54, 4.1.2.15), no gene assigned.
- DAHP → Phosphate + H+ + 5-Dehydroquinate in the cytosol. 2-Dehydro-3-deoxy-D-arabino-heptonate 7-phosphate phosphate-lyase (EC 4.2.3.4, 4.6.1.3), no gene assigned.
- 5-Dehydroquinate → H2O + 3-Dehydroshikimate in the cytosol. 3-Dehydroquinate hydro-lyase (EC 4.2.1.10), no gene assigned.
- NADP + Shikimate ⇌ NADPH + H+ + 3-Dehydroshikimate in the cytosol. Shikimate:NADP+ 5-oxidoreductase (EC 1.1.1.25, 1.1.1.282), no gene assigned.
- Glyceraldehyde3-phosphate + indol → Indoleglycerol phosphate in the cytosol. (1S,2R)-1-C-(indol-3-yl)glycerol 3-phosphate (EC 4.1.2.8, 4.2.1.20), no gene assigned.
- ATP + Shikimate → ADP + 3-phosphoshikimate in the cytosol. ATP:shikimate 3-phosphotransferase (EC 2.7.1.71), no gene assigned.
- Phosphoenolpyruvate + 3-phosphoshikimate ⇌ Phosphate + H+ + 5-O--1-Carboxyvinyl-3-phosphoshikimate in the cytosol. Phosphoenolpyruvate:3-phosphoshikimate (EC 2.5.1.19), no gene assigned.
- 5-O--1-Carboxyvinyl-3-phosphoshikimate → Phosphate + H+ + Chorismate in the cytosol. 5-O-(1-Carboxyvinyl)-3-phosphoshikimate phosphate-lyase (EC 4.2.3.5), no gene assigned.
- NH3 + Chorismate → H2O + Pyruvate + H+ + Anthranilate in the cytosol. Chorismate pyruvate-lyase (amino-accepting) (EC 4.1.3.27), no gene assigned.
- Anthranilate + PRPP → PPi + N-5-phosphoribosyl-anthranilate in the cytosol. N-(5-Phospho-D-ribosyl)anthranilate:pyrophosphate (EC 2.4.2.18), no gene assigned.
- N-5-phosphoribosyl-anthranilate ⇌ 1-(2-carboxyphenylamino)-1-deoxyribulose 5-phosphate in the cytosol. N-(5-Phospho-beta-D-ribosyl)anthranilate ketol-isomerase (EC 5.3.1.24), no gene assigned.
- L-Glutamine + Chorismate → Pyruvate + L-Glutamate + H+ + Anthranilate in the cytosol. Chorismate pyruvate-lyase (amino-accepting) (EC 4.1.3.27), no gene assigned.
- Chorismate → Prephenate in the cytosol. Chorismate pyruvatemutase (EC 5.4.99.5), no gene assigned.
- H+ + Prephenate → H2O + CO2 + Phenylpyruvate in the cytosol. Prephenate hydro-lyase (decarboxylating) (EC 4.2.1.51, 4.2.1.91), no gene assigned.
- NAD + Prephenate → NADH + CO2 + p-hydroxyphenylpyruvate in the cytosol. Prephenate:NAD+ oxidoreductase(decarboxylating) (EC 1.3.1.12, 1.3.1.43, 1.3.1.52), no gene assigned.